One subsystem of AGORA 1.03 Bordetella hinzii OH87 BAL007II, a genome-scale metabolic model of Bordetella hinzii OH87 BAL007II: 9 reactions and 22 genes.

1. 3, 4-Dihydroxyphenylethyleneglycol:NAD+ Oxidoreductase, EC 1.1.1.1
   3,4-Dihydroxymandelaldehyde + proton + Nicotinamide adenine dinucleotide - reduced ⇌ 3,4-Dihydroxyphenylethyleneglycol + Nicotinamide adenine dinucleotide  (cytosol)
   Genes: g.240068.CDS.1026 or g.240068.CDS.2630 or g.240068.CDS.2087 or g.240068.CDS.3746 or g.240068.CDS.1605

2. 3-Hydroxy-L-Tyrosine Carboxy-Lyase, EC 4.1.1.28
   L-dopa + proton → carbon dioxide + dopaminium(1+)  (cytosol)
   Genes: g.240068.CDS.4545

3. 2,4-dihydroxyhept-2-ene-1,7-dioic acid aldolase, EC 4.1.2, 4.1.2.52
   2,4-Dihydroxyhept-2-enedioate → pyruvate + Succinic semialdehyde  (cytosol)
   Genes: g.240068.CDS.927

4. prephenate dehydrogenase, EC 1.3.1.12
   Nicotinamide adenine dinucleotide + Prephenate → 3-(4-hydroxyphenyl)pyruvate + carbon dioxide + Nicotinamide adenine dinucleotide - reduced  (cytosol)
   Genes: g.240068.CDS.4276

5. 4-Hydroxyphenylpyruvate:Oxygen Oxidoreductase, EC 1.13.11.27
   3-(4-hydroxyphenyl)pyruvate + O2 → carbon dioxide + homogentisate  (cytosol)
   Genes: g.240068.CDS.3317 or g.240068.CDS.3317

6. Homogentisate:Oxygen 1, 2-Oxidoreductase (Decyclizing), EC 1.13.11.5
   homogentisate + O2 → 4-maleylacetoacetate + proton  (cytosol)
   Genes: g.240068.CDS.1595 or g.240068.CDS.83

7. Tyrosine Transaminase, EC 2.6.1.1, 2.6.1.5, 2.6.1.57
   2-Oxoglutarate + L-tyrosine ⇌ 3-(4-hydroxyphenyl)pyruvate + L-glutamate(1-)  (cytosol)
   Genes: (g.240068.CDS.46 or g.240068.CDS.4286 or g.240068.CDS.1424 or g.240068.CDS.3507 or g.240068.CDS.1746 or g.240068.CDS.3147 or g.240068.CDS.4535 or g.240068.CDS.1533) or (g.240068.CDS.4602 and (g.240068.CDS.3343 or g.240068.CDS.2515))

8. PrephenateNADP+ oxidoreductase(decarboxylating), EC 1.3.1.13
   Nicotinamide adenine dinucleotide phosphate + Prephenate → 3-(4-hydroxyphenyl)pyruvate + carbon dioxide + Nicotinamide adenine dinucleotide phosphate - reduced  (cytosol)
   Genes: g.240068.CDS.4276

9. L-Tyrosine Carboxy-Lyase, EC 4.1.1.25, 4.1.1.28
   proton + L-tyrosine → carbon dioxide + tyraminium  (cytosol)
   Genes: g.240068.CDS.4545

Genes: g.240068.CDS.1026, g.240068.CDS.2630, g.240068.CDS.2087, g.240068.CDS.3746, g.240068.CDS.1605, g.240068.CDS.3317, g.240068.CDS.4545, g.240068.CDS.927, g.240068.CDS.1595, g.240068.CDS.83, g.240068.CDS.4276, g.240068.CDS.46, g.240068.CDS.4286, g.240068.CDS.1424, g.240068.CDS.3507, g.240068.CDS.1746, g.240068.CDS.3147, g.240068.CDS.4535, g.240068.CDS.1533, g.240068.CDS.4602, g.240068.CDS.3343, g.240068.CDS.2515

Subsystem: Tyrosine metabolism